Histidine metabolism in Muricauda ruestringensis (strain DSM 13258 / LMG 19739 / B1)
Subsystem of Path2Models BMID000000140577, a genome-scale metabolic model of Muricauda ruestringensis (strain DSM 13258 / LMG 19739 / B1). It holds 18 reactions and 29 genes.
The model assigns no subsystems; reactions are grouped by the KEGG pathway of their KEGG reaction, so a group may be only a fragment of its pathway. Arrows are two-way because the pipeline did not curate directions.

1. 4-imidazolone-5-propanoate amidohydrolase (MNXR55662_i), EC 3.5.2.7
   H(+) + H2O + 4-Imidazolone-5-propanoate <=> H(+) + N-formimidoyl-L-glutamate(1-)  (intracellular)
   Genes: Murru_1726 or MetaCyc_GI6V_1747_MONOMER

2. N-Formimino-L-glutamate formiminohydrolase (MNXR33152_i), EC 3.5.3.8
   H2O + N-formimidoyl-L-glutamate(1-) <=> formamide + L-glutamate  (intracellular)
   Genes: Murru_1724 or MetaCyc_GI6V_859_MONOMER or MetaCyc_GI6V_1745_MONOMER

3. 5-Amino-2-oxopentanoate:2-oxoglutarate aminotransferase (MNXR31722_i), EC 2.6.1.9
   3-(imidazol-4-yl)-2-oxopropyl phosphate(2-) + L-glutamate <=> L-histidinol phosphate(1-) + 2-oxoglutarate  (intracellular)
   Genes: Murru_1822 or Murru_3114 or MetaCyc_GI6V_1845_MONOMER or MetaCyc_GI6V_3160_MONOMER

4. R00270 (MNXR14553_i)
   H(+) + H2O + 4-oxoglutaramate <=> H(+) + NH4(+) + 2-oxoglutarate  (intracellular)

5. L-histidine ammonia-lyase (urocanate-forming) (MNXR2963_i), EC 4.3.1.3
   NH4(+) + trans-urocanate <=> L-histidine zwitterion  (intracellular)
   Genes: Murru_1727 or MetaCyc_GI6V_1748_MONOMER

6. L-histidinal:NAD+ oxidoreductase (MNXR59227_i), EC 1.1.1.23
   H2O + L-histidinal + NAD(+) <=> 2 H(+) + NADH(2-) + L-histidine zwitterion  (intracellular)
   Genes: Murru_3113 or MetaCyc_GI6V_3159_MONOMER

7. Imidazole acetaldehyde:NAD+ oxidoreductase (MNXR3098_i), EC 1.2.1.3
   2 H(+) + NADH(2-) + imidazole-4-acetate <=> imidazole-4-acetaldehyde + H2O + NAD(+)  (intracellular)
   Genes: Murru_1167 or Murru_3186

8. L-Histidinol:NAD+ oxidoreductase (MNXR58251_i), EC 1.1.1.23
   H(+) + NADH(2-) + L-histidinal <=> L-histidinol(1+) + NAD(+)  (intracellular)
   Genes: Murru_3113 or MetaCyc_GI6V_3159_MONOMER

9. L-Histidinol-phosphate phosphohydrolase (MNXR2969_i), EC 3.1.3.15
   L-histidinol(1+) + phosphate <=> L-histidinol phosphate(1-) + H2O  (intracellular)
   Genes: Murru_3115 or MetaCyc_GI6V_3161_MONOMER

10. R04558 (MNXR31741_i), EC 2.4.2.-, 4.1.3.-
   H(+) + D-erythro-1-(imidazol-4-yl)glycerol 3-phosphate(2-) + 5-amino-1-(5-phospho-D-ribosyl)imidazole-4-carboxamide(2-) + L-glutamate <=> 5-[(5-phospho-1-deoxy-D-ribulos-1-ylimino)methylamino]-1-(5-phospho-D-ribosyl)imidazole-4-carboxamide + L-glutamine zwitterion  (intracellular)
   Genes: Murru_3120 or Murru_3116 or MetaCyc_GI6V_3162_MONOMER

11. N-(5'-Phospho-D-ribosylformimino)-5-amino-1- (5''-phospho-D-ribosyl)-4-imidazolecarboxamide ketol-isomerase (MNXR4439_i), EC 5.3.1.16
   1-(5-phospho-D-ribosyl)-5-[(5-phospho-D-ribosylamino)methylideneamino]imidazole-4-carboxamide(4-) <=> 5-[(5-phospho-1-deoxy-D-ribulos-1-ylimino)methylamino]-1-(5-phospho-D-ribosyl)imidazole-4-carboxamide  (intracellular)
   Genes: Murru_3118 or MetaCyc_GI6V_3164_MONOMER or MetaCyc_GI6V_3166_MONOMER

12. 5-Formiminotetrahydrofolate:L-glutamate N-formiminotransferase (MNXR32839_i), EC 2.1.2.5, 4.3.1.4
   L-glutamate + 5-formimidoyltetrahydrofolate(2-) <=> N-formimidoyl-L-glutamate(1-) + (6S)-5,6,7,8-tetrahydrofolate  (intracellular)
   Genes: Murru_1724

13. 4,5-Dihydro-4-oxo-5-imidazolepropanoate hydro-lyase (MNXR56038_i), EC 4.2.1.49
   H(+) + 4-Imidazolone-5-propanoate <=> H(+) + H2O + trans-urocanate  (intracellular)
   Genes: Murru_1725 or MetaCyc_GI6V_1746_MONOMER

14. 1-(5-phospho-D-ribosyl)-ATP:diphosphate phospho-alpha-D-ribosyl-transferase (MNXR55088_i), EC 2.4.2.17
   ATP + 5-phosphoribosyl diphosphate <=> diphosphate(3-) + 1-(5-phospho-D-ribosyl)-ATP  (intracellular)
   Genes: Murru_3112 or MetaCyc_GI6V_3158_MONOMER

15. Phosphoribosyl-ATP pyrophosphohydrolase (MNXR4426_i), EC 3.6.1.31
   H(+) + diphosphate(3-) + 1-(5-phosphoribosyl)-5'-AMP <=> 1-(5-phospho-D-ribosyl)-ATP + H2O  (intracellular)
   Genes: Murru_3121 or MetaCyc_GI6V_3167_MONOMER

16. D-erythro-1-(Imidazol-4-yl)glycerol 3-phosphate hydro-lyase (MNXR3090_i), EC 4.2.1.19
   3-(imidazol-4-yl)-2-oxopropyl phosphate(2-) + H2O <=> D-erythro-1-(imidazol-4-yl)glycerol 3-phosphate(2-)  (intracellular)
   Genes: Murru_3115 or MetaCyc_GI6V_3161_MONOMER

17. 1-(5-phospho-D-ribosyl)-AMP 1,6-hydrolase (MNXR4424_i), EC 3.5.4.19
   1-(5-phospho-D-ribosyl)-5-[(5-phospho-D-ribosylamino)methylideneamino]imidazole-4-carboxamide(4-) <=> 1-(5-phosphoribosyl)-5'-AMP + H2O  (intracellular)
   Genes: Murru_3121 or MetaCyc_GI6V_3167_MONOMER

18. R04282 (MNXR59621_i)
   H(+) + H2O + 4-Imidazolone-5-propanoate <=> H(+) + formyl-isoglutamine  (intracellular)

Genes: Murru_1724, MetaCyc_GI6V_859_MONOMER, MetaCyc_GI6V_1745_MONOMER, Murru_1726, MetaCyc_GI6V_1747_MONOMER, Murru_1725, MetaCyc_GI6V_1746_MONOMER, Murru_1727, MetaCyc_GI6V_1748_MONOMER, Murru_1167, Murru_3186, Murru_3112, MetaCyc_GI6V_3158_MONOMER, Murru_3113, MetaCyc_GI6V_3159_MONOMER, Murru_3115, MetaCyc_GI6V_3161_MONOMER, Murru_1822, Murru_3114, MetaCyc_GI6V_1845_MONOMER, MetaCyc_GI6V_3160_MONOMER, Murru_3118, MetaCyc_GI6V_3164_MONOMER, MetaCyc_GI6V_3166_MONOMER, Murru_3121, MetaCyc_GI6V_3167_MONOMER, Murru_3120, Murru_3116, MetaCyc_GI6V_3162_MONOMER